bg11-EX_photon_e:95.61-rnase_mutant_30Context_Model (extrevaro/e-merlin): Nucleotide Salvage Pathway
Organism: an organism or community that the file does not name
38 reactions and 26 genes.
The model file names no subsystems; reactions are grouped by the subsystem or pathway that their identifiers have in BiGG, VMH, KEGG or MetaCyc, so a group may be only a fragment of its pathway.

1. Adenylate cyclase (ADNCYC), EC 4.6.1.1
   ATP C10H12N5O13P3 -> Diphosphate + CAMP C10H11N5O6P  (cytosol)
   Genes: SGL_RS03900 or SGL_RS08340 or SGL_RS08610

2. Deoxyadenylate kinase (DADK), EC 2.7.4.11, 2.7.4.13, 2.7.4.3
   ATP C10H12N5O13P3 + DAMP C10H12N5O6P <-> ADP C10H12N5O10P2 + DADP C10H12N5O9P2  (cytosol)
   Genes: SGL_RS02195 or SGL_RS05755

3. Nucleoside-diphosphate kinase (ATP:dADP) (NDPK8), EC 2.7.4.6
   ATP C10H12N5O13P3 + DADP C10H12N5O9P2 <-> ADP C10H12N5O10P2 + DATP C10H12N5O12P3  (cytosol)
   Genes: SGL_RS12365

4. Adenylate kinase (ADK1), EC 2.7.4.3
   ATP C10H12N5O13P3 + AMP C10H12N5O7P <-> 2 ADP C10H12N5O10P2  (cytosol)
   Genes: SGL_RS02195 or SGL_RS05755

5. Cytosine deaminase (CSND), EC 3.5.4.1
   H2O + H+ + Cytosine -> Ammonium + Uracil  (cytosol)
   Genes: SGL_RS06770

6. Uracil phosphoribosyltransferase (UPPRT), EC 2.4.2.9
   5-Phospho-alpha-D-ribose 1-diphosphate + Uracil -> Diphosphate + UMP C9H11N2O9P  (cytosol)
   Genes: SGL_RS02850 or SGL_RS14540

7. UMP kinase (UMPK), EC 2.7.4.14, 2.7.4.22, 2.7.4.4
   ATP C10H12N5O13P3 + UMP C9H11N2O9P <-> ADP C10H12N5O10P2 + UDP C9H11N2O12P2  (cytosol)
   Genes: SGL_RS10105 or SGL_RS12175

8. Nucleoside-diphosphate kinase (ATP:UDP) (NDPK2), EC 2.7.4.6
   ATP C10H12N5O13P3 + UDP C9H11N2O12P2 <-> ADP C10H12N5O10P2 + UTP C9H11N2O15P3  (cytosol)
   Genes: SGL_RS12365

9. Nucleoside triphosphate pyrophosphorylase (utp) (NTPP8), EC 3.6.1.8, 3.6.1.9
   H2O + UTP C9H11N2O15P3 -> H+ + Diphosphate + UMP C9H11N2O9P  (cytosol)
   Genes: SGL_RS04290

10. Pyruvate kinase(2) (PYK2), EC 2.7.1.40
   H+ + Phosphoenolpyruvate + UDP C9H11N2O12P2 -> Pyruvate + UTP C9H11N2O15P3  (cytosol)
   Genes: SGL_RS07035 or SGL_RS15640

11. Ribonucleoside-diphosphate reductase (UDP) (RNDR4), EC 1.17.4.1
   UDP C9H11N2O12P2 + Reduced thioredoxin -> H2O + DUDP C9H11N2O11P2 + Oxidized thioredoxin  (cytosol)
   Genes: SGL_RS04290

12. Nucleoside-diphosphate kinase (ATP:dUDP) (NDPK6), EC 2.7.4.6
   ATP C10H12N5O13P3 + DUDP C9H11N2O11P2 <-> ADP C10H12N5O10P2 + DUTP C9H11N2O14P3  (cytosol)
   Genes: SGL_RS12365

13. Uridylate kinase (dUMP) (URIDK2r), EC 2.7.4.13, 2.7.4.4, 2.7.4.9
   ATP C10H12N5O13P3 + DUMP C9H11N2O8P <-> ADP C10H12N5O10P2 + DUDP C9H11N2O11P2  (cytosol)
   Genes: SGL_RS12945

14. Guanylate cyclase (GUACYC), EC 4.6.1.1, 4.6.1.2
   GTP C10H12N5O14P3 -> Diphosphate + 3',5'-Cyclic GMP  (cytosol)
   Genes: SGL_RS03900 or SGL_RS08340 or SGL_RS08610

15. Nicotinate-nucleotide adenylyltransferase (NNATr), EC 2.7.7.1, 2.7.7.18
   ATP C10H12N5O13P3 + H+ + Nicotinate D-ribonucleotide <-> Diphosphate + Deamino-NAD+  (cytosol)
   Genes: SGL_RS05460 or SGL_RS16030

16. Nucleoside-diphosphate kinase (ATP:GDP) (NDPK1), EC 2.7.4.6
   ATP C10H12N5O13P3 + GDP C10H12N5O11P2 <-> ADP C10H12N5O10P2 + GTP C10H12N5O14P3  (cytosol)
   Genes: SGL_RS12365

17. Thymidine kinase (ATP:thymidine) (TMDK1), EC 2.7.1.145, 2.7.1.21
   ATP C10H12N5O13P3 + Thymidine C10H14N2O5 -> ADP C10H12N5O10P2 + H+ + DTMP C10H13N2O8P  (cytosol)
   Genes: SGL_RS12945

18. DTMP kinase (DTMPK), EC 2.7.4.12, 2.7.4.13, 2.7.4.9
   ATP C10H12N5O13P3 + DTMP C10H13N2O8P <-> ADP C10H12N5O10P2 + DTDP C10H13N2O11P2  (cytosol)
   Genes: SGL_RS12945

19. Nucleoside-diphosphate kinase (ATP:dTDP) (NDPK4), EC 2.7.4.6
   ATP C10H12N5O13P3 + DTDP C10H13N2O11P2 <-> ADP C10H12N5O10P2 + DTTP C10H13N2O14P3  (cytosol)
   Genes: SGL_RS12365

20. Thymidylate synthase (TMDS), EC 2.1.1.45
   5,10-Methylenetetrahydrofolate + DUMP C9H11N2O8P -> 7,8-Dihydrofolate + DTMP C10H13N2O8P  (cytosol)
   Genes: SGL_RS04435

21. Pyruvate kinase(3) (PYK3), EC 2.7.1.40
   H+ + GDP C10H12N5O11P2 + Phosphoenolpyruvate -> GTP C10H12N5O14P3 + Pyruvate  (cytosol)
   Genes: SGL_RS07035 or SGL_RS15640

22. Ribonucleoside-diphosphate reductase (GDP) (RNDR2), EC 1.17.4.1
   GDP C10H12N5O11P2 + Reduced thioredoxin -> H2O + DGDP C10H12N5O10P2 + Oxidized thioredoxin  (cytosol)
   Genes: SGL_RS10995 and SGL_RS18250

23. Nucleoside-diphosphate kinase (ATP:dGDP) (NDPK5), EC 2.7.4.6
   ATP C10H12N5O13P3 + DGDP C10H12N5O10P2 <-> ADP C10H12N5O10P2 + DGTP C10H12N5O13P3  (cytosol)
   Genes: SGL_RS12365

24. Nucleoside triphosphate tripolyhydrolase (NTPTP1), EC 3.1.5.1
   H2O + DGTP C10H12N5O13P3 -> Inorganic triphosphate + Deoxyguanosine  (cytosol)
   Genes: SGL_RS14375

25. Ribonucleoside-diphosphate reductase (ADP) (RNDR1), EC 1.17.4.1
   ADP C10H12N5O10P2 + Reduced thioredoxin -> H2O + DADP C10H12N5O9P2 + Oxidized thioredoxin  (cytosol)
   Genes: SGL_RS10995 and SGL_RS18250

26. Nucleoside triphosphate pyrophosphorylase (gtp) (NTPP2), EC 3.6.1.-, 3.6.1.8, 3.6.1.9
   H2O + GTP C10H12N5O14P3 -> GMP C10H12N5O8P + H+ + Diphosphate  (cytosol)
   Genes: SGL_RS10995 and SGL_RS18250

27. Guanylate kinase (GMP:ATP) (GK1), EC 2.7.4.8
   ATP C10H12N5O13P3 + GMP C10H12N5O8P <-> ADP C10H12N5O10P2 + GDP C10H12N5O11P2  (cytosol)
   Genes: SGL_RS02240

28. 5'-nucleotidase (AMP) (NTD7), EC 3.1.3.5
   H2O + AMP C10H12N5O7P -> Phosphate + Adenosine  (cytosol)
   Genes: SGL_RS06530 or SGL_RS18120

29. Purine-nucleoside phosphorylase (Adenosine) (PUNP1), EC 2.4.2.1
   Phosphate + Adenosine <-> Adenine + Alpha-D-Ribose 1-phosphate  (cytosol)

30. Adenine phosphoribosyltransferase (ADPT), EC 2.4.2.7, 2.4.2.8
   Adenine + 5-Phospho-alpha-D-ribose 1-diphosphate -> Diphosphate + AMP C10H12N5O7P  (cytosol)
   Genes: SGL_RS09235

31. DCTP deaminase (DCTPD), EC 3.5.4.13
   H2O + H+ + DCTP C9H12N3O13P3 -> Ammonium + DUTP C9H11N2O14P3  (cytosol)
   Genes: SGL_RS10020

32. Cytidylate kinase (CMP) (CYTK1), EC 2.7.4.14, 2.7.4.25
   ATP C10H12N5O13P3 + CMP C9H12N3O8P <-> ADP C10H12N5O10P2 + CDP C9H12N3O11P2  (cytosol)
   Genes: SGL_RS10105

33. Nucleoside-diphosphate kinase (ATP:CDP) (NDPK3), EC 2.7.4.6
   ATP C10H12N5O13P3 + CDP C9H12N3O11P2 <-> ADP C10H12N5O10P2 + CTP C9H12N3O14P3  (cytosol)
   Genes: SGL_RS12365

34. Nucleoside triphosphate pyrophosphorylase (ctp) (NTPP4), EC 3.6.1.65, 3.6.1.8, 3.6.1.9
   H2O + CTP C9H12N3O14P3 -> H+ + Diphosphate + CMP C9H12N3O8P  (cytosol)
   Genes: SGL_RS04290

35. 5'-nucleotidase (CMP) (NTD4), EC 3.1.3.5, 3.1.3.91
   H2O + CMP C9H12N3O8P -> Phosphate + Cytidine  (cytosol)
   Genes: SGL_RS06530 or SGL_RS18120

36. Pyruvate kinase(4) (PYK4), EC 2.7.1.40
   H+ + CDP C9H12N3O11P2 + Phosphoenolpyruvate -> Pyruvate + CTP C9H12N3O14P3  (cytosol)
   Genes: SGL_RS07035 or SGL_RS15640

37. Ribonucleoside-diphosphate reductase (CDP) (RNDR3), EC 1.17.4.1
   CDP C9H12N3O11P2 + Reduced thioredoxin -> H2O + DCDP C9H12N3O10P2 + Oxidized thioredoxin  (cytosol)
   Genes: SGL_RS10995 and SGL_RS18250

38. Nucleoside-diphosphate kinase (ATP:dCDP) (NDPK7), EC 2.7.4.6
   ATP C10H12N5O13P3 + DCDP C9H12N3O10P2 <-> ADP C10H12N5O10P2 + DCTP C9H12N3O13P3  (cytosol)
   Genes: SGL_RS12365